Pathway: Tryptophan metabolism - Rhodococcus sp. WB1
KEGG pathway rhow00380
Organism: Rhodococcus sp. WB1 (Prokaryotes > Bacteria > Actinomycetota > Rhodococcus)
The steps and any description are KEGG's general ones. This genome's genes are matched to them by orthology.
Class: Metabolism > Amino acid metabolism

Reactions:
2-Aminomuconate semialdehyde => 2-Aminomuconate. 2-Aminomuconate semialdehyde + NAD+ + H2O <=> 2-Aminomuconate + H+ + NADH (R03889, EC 1.2.1.32). Catalysed by aminomuconate-semialdehyde/2-hydroxymuconate-6-semialdehyde dehydrogenase: A4U64_16420.
3-Hydroxyanthranilate => Cinnavalininate. 2 3-Hydroxyanthranilate + 4 Oxygen <=> Cinnavalininate + 2 Superoxide + 2 Hydrogen peroxide + 2 H+ (R02670, EC 1.11.1.21, 1.11.1.6). Catalysed by catalase: A4U64_04335, A4U64_21690, A4U64_24860; catalase-peroxidase: A4U64_24635.
Indole-3-acetaldehyde => Indole-3-acetate. Indole-3-acetaldehyde + NAD+ + H2O <=> Indole-3-acetate + NADH + H+ (R02678, EC 1.2.1.3). Catalysed by aldehyde dehydrogenase (NAD+): A4U64_02020, A4U64_10370, A4U64_14885, A4U64_19005, A4U64_19120, A4U64_26390, A4U64_26575.
(Indol-3-yl)acetamide => Indole-3-acetate. (Indol-3-yl)acetamide + H2O <=> Indole-3-acetate + Ammonia (R03096, EC 3.5.1.4). Catalysed by amidase: A4U64_08220, A4U64_08690, A4U64_16945, A4U64_21985, A4U64_22385.
3-Indoleacetonitrile => Indole-3-acetate. 3-Indoleacetonitrile + 2 H2O <=> Indole-3-acetate + Ammonia (R03093, EC 3.5.5.1). Catalysed by nitrilase: A4U64_19900.
2-Oxoadipate => Glutaryl-CoA. 2-Oxoadipate + CoA + NAD+ <=> Glutaryl-CoA + CO2 + NADH + H+ (R01933, EC 1.2.1.-). Catalysed by dihydrolipoyl dehydrogenase: A4U64_02365, A4U64_04855.
Glutaryl-CoA => Crotonoyl-CoA. Glutaryl-CoA + Electron-transferring flavoprotein <=> Crotonoyl-CoA + Reduced electron-transferring flavoprotein + CO2 (R02488, EC 1.3.8.6). Catalysed by glutaryl-CoA dehydrogenase: A4U64_18120, A4U64_24925.
Crotonoyl-CoA => (S)-3-Hydroxybutanoyl-CoA. (S)-3-Hydroxybutanoyl-CoA <=> Crotonoyl-CoA + H2O (R03026, EC 4.2.1.17). Catalysed by enoyl-CoA hydratase: A4U64_08185, A4U64_14595; 3-hydroxyacyl-CoA dehydrogenase / enoyl-CoA hydratase / 3-hydroxybutyryl-CoA epimerase: A4U64_22255.
(S)-3-Hydroxybutanoyl-CoA => Acetoacetyl-CoA. (S)-3-Hydroxybutanoyl-CoA + NAD+ <=> Acetoacetyl-CoA + NADH + H+ (R01975, EC 1.1.1.35). Catalysed by 3-hydroxyacyl-CoA dehydrogenase / enoyl-CoA hydratase / 3-hydroxybutyryl-CoA epimerase: A4U64_22255.
Acetoacetyl-CoA => Acetyl-CoA. 2 Acetyl-CoA <=> CoA + Acetoacetyl-CoA (R00238, EC 2.3.1.9). Catalysed by acetyl-CoA C-acetyltransferase: A4U64_00315, A4U64_00490, A4U64_02140, A4U64_14350, A4U64_14865, A4U64_17345, A4U64_19025, A4U64_20365, A4U64_20595, A4U64_22260, A4U64_25055, A4U64_25985, A4U64_26145, A4U64_26185.
5-Hydroxyindoleacetaldehyde => 5-Hydroxyindoleacetate. 5-Hydroxyindoleacetaldehyde + NAD+ + H2O <=> 5-Hydroxyindoleacetate + H+ + NADH (R04903, EC 1.2.1.3). Catalysed by aldehyde dehydrogenase (NAD+): A4U64_02020, A4U64_10370, A4U64_14885, A4U64_19005, A4U64_19120, A4U64_26390, A4U64_26575.
